Cardiolipin Biosynthesis CL(20:3(11Z,14Z,17Z)/18:1(9Z)/18:4(6Z,9Z,12Z,15Z)/14:0) (SMP0321127)

Organism: Mus musculus
Category: Metabolite Pathway / Metabolic

Description:
Cardiolipin (CL) is an important component of the inner mitochondrial membrane where it constitutes about 20% of the total lipid composition. It is essential for the optimal function of numerous enzymes that are involved in mitochondrial energy metabolism (Wikipedia). Cardiolipin biosynthesis occurs mainly in the mitochondria, but there also exists an alternative synthesis route for CDP-diacylglycerol that takes place in the endoplasmic reticulum. This second route may supplement this pathway. All membrane-localized enzymes are coloured dark green in the image. First, dihydroxyacetone phosphate (or glycerone phosphate) from glycolysis is used by the cytosolic enzyme glycerol-3-phosphate dehydrogenase [NAD(+)] to synthesize sn-glycerol 3-phosphate. Second, the mitochondrial outer membrane enzyme glycerol-3-phosphate acyltransferase esterifies an acyl-group to the sn-1 position of sn-glycerol 3-phosphate to form 1-acyl-sn-glycerol 3-phosphate (lysophosphatidic acid or LPA). Third, the enzyme 1-acyl-sn-glycerol-3-phosphate acyltransferase converts LPA into phosphatidic acid (PA or 1,2-diacyl-sn-glycerol 3-phosphate) by esterifying an acyl-group to the sn-2 position of the glycerol backbone. PA is then transferred to the inner mitochondrial membrane to continue cardiolipin synthesis. Fourth, magnesium-dependent phosphatidate cytidylyltransferase catalyzes the conversion of PA into CDP-diacylglycerol. Fifth, CDP-diacylglycerol--glycerol-3-phosphate 3-phosphatidyltransferase synthesizes phosphatidylglycerophosphate (PGP). Sixth, phosphatidylglycerophosphatase and protein-tyrosine phosphatase dephosphorylates PGP to form phosphatidylglycerol (PG). Last, cardiolipin synthase catalyzes the synthesis of cardiolipin by transferring a phosphatidyl group from a second CDP-diacylglycerol to PG. It requires a divalent metal cation cofactor.

Reactions among these elements:
1. Dihydroxyacetone phosphate + NADH => Glycerol 3-phosphate + NAD; catalysed by Glycerol-3-phosphate dehydrogenase [NAD(+)], cytoplasmic (Gpd1)

Proteins:
Glycerol-3-phosphate dehydrogenase [NAD(+)], cytoplasmic (Gpd1, P13707); Glycerol-3-phosphate dehydrogenase [NAD(+)], cytoplasmic (Gpd1, Q5DTS5); 1-Acyl-sn-glycerol-3-phosphate acyltransferase epsilon (Agpat5, Q9D1E8); 1-acyl-sn-glycerol-3-phosphate acyltransferase epsilon (Agpat5, Q8CGN6); Phosphatidate cytidylyltransferase 2 (Cds2, Q99L43); Phosphatidate cytidylyltransferase 2 (Cds2, Q6NSU1); CDP-diacylglycerol--glycerol-3-phosphate 3-phosphatidyltransferase, mitochondrial (Pgs1, Q8BHF7); CDP-diacylglycerol--glycerol-3-phosphate 3-phosphatidyltransferase, mitochondrial (Pgs1, Q8R4R7); Phosphatidylglycerophosphatase and protein-tyrosine phosphatase 1 (Ptpmt1, Q66GT5); Phosphatidylglycerophosphatase and protein-tyrosine phosphatase 1 (Ptpmt1, Q9D622); Glycerol-3-phosphate acyltransferase; Cardiolipin synthase

Genes in the diagram:
Gpam, Crls1

Metabolites:
Coenzyme A; Cytidine monophosphate; Cytidine triphosphate; Dihydroxyacetone phosphate; Eicosatrienoyl-CoA; Glycerol 3-phosphate; Hydrogen Ion; NAD; NADH; Oleoyl-CoA; PG(16:0/16:0); Phosphate; Pyrophosphate; Water

References:
PMID 3027100, PMID 3755721, PMID 3015943, PMID 1721057, PMID 16682971, PMID 16141072